Histidine metabolism in Virgibacillus halodenitrificans
Subsystem of KBase model GCF_001878675.1, a genome-scale metabolic model of Virgibacillus halodenitrificans. It holds 15 reactions and 22 genes.
The model file names no subsystems; reactions are grouped by the subsystem or pathway that their identifiers have in BiGG, VMH, KEGG or MetaCyc, so a group may be only a fragment of its pathway.

- 2-Oxoglutarate + L-histidinol-phosphate ⇌ L-Glutamate + imidazole acetol-phosphate in the cytosol. 5-Amino-2-oxopentanoate:2-oxoglutarate aminotransferase (EC 2.6.1.9), encoded by hisC and hisC.
- L-Glutamate + Formamide → H2O + N-Formimino-L-glutamate in the cytosol. N-Formimino-L-glutamate formiminohydrolase (EC 3.5.3.8), encoded by hutG.
- ATP + PRPP → PPi + H+ + Phosphoribosyl-ATP in the cytosol. 1-(5-phospho-D-ribosyl)-ATP:diphosphate phospho-alpha-D-ribosyl-transferase (EC 2.4.2.17), encoded by hisG or hisZ.
- H2O + Phosphoribosyl-ATP → PPi + 2 H+ + Phosphoribosyl-AMP in the cytosol. Phosphoribosyl-ATP pyrophosphohydrolase (EC 3.6.1.31), encoded by hisIE.
- H2O + Phosphoribosyl-AMP ⇌ phosphoribosylformiminoaicar-phosphate in the cytosol. 1-(5-phospho-D-ribosyl)-AMP 1,6-hydrolase (EC 3.5.4.19), encoded by hisIE.
- H+ + phosphoribosylformiminoaicar-phosphate ⇌ phosphoribulosylformimino-AICAR-phosphate in the cytosol. N-(5'-Phospho-D-ribosylformimino)-5-amino-1- (5''-phospho-D-ribosyl)-4-imidazolecarboxamide ketol-isomerase (EC 5.3.1.16), encoded by hisA.
- L-Glutamine + phosphoribulosylformimino-AICAR-phosphate → L-Glutamate + 2 H+ + D-erythro-imidazol-glycerol-phosphate + AICAR in the cytosol. Imidazole-glycerol-3-phosphate synthase (EC 2.4.2.-, 4.1.3.-, 4.3.2.10), encoded by hisF and hisH.
- D-erythro-imidazol-glycerol-phosphate → H2O + imidazole acetol-phosphate in the cytosol. D-erythro-1-(Imidazol-4-yl)glycerol 3-phosphate hydro-lyase (EC 4.2.1.19), encoded by hisB.
- H2O + L-histidinol-phosphate → Phosphate + L-Histidinol in the cytosol. L-Histidinol-phosphate phosphohydrolase (EC 3.1.3.15), encoded by BME96_RS01995.
- NAD + L-Histidinol ⇌ NADH + H+ + L-Histidinal in the cytosol. L-Histidinol:NAD+ oxidoreductase (EC 1.1.1.23), encoded by hisD.
- H2O + NAD + L-Histidinal → NADH + 2 H+ + L-Histidine in the cytosol. L-Histidinal:NAD+ oxidoreductase (EC 1.1.1.23), encoded by hisD.
- L-Histidine → NH3 + Urocanate in the cytosol. L-histidine ammonia-lyase (urocanate-forming) (EC 4.3.1.3), encoded by hutH and hutH.
- H+ + 4-Imidazolone-5-propanoate ⇌ H2O + Urocanate in the cytosol. 4,5-Dihydro-4-oxo-5-imidazolepropanoate hydro-lyase (EC 4.2.1.49), encoded by BME96_RS15630 and hutU.
- H2O + H+ + 4-Imidazolone-5-propanoate → N-Formimino-L-glutamate in the cytosol. 4-imidazolone-5-propanoate amidohydrolase (EC 3.5.2.7), encoded by hutI and hutI.
- H2O + NAD + Imidazole acetaldehyde → NADH + 2 H+ + 4-Imidazoleacetate in the cytosol. Imidazole acetaldehyde:NAD+ oxidoreductase (EC 1.2.1.3), encoded by BME96_RS06280 and BME96_RS04070 and BME96_RS15805 and BME96_RS06575 and adh and BME96_RS12125 and BME96_RS09465.